A KEGG organism pathway
Organism: Shewanella sp. JNE2 (Prokaryotes > Bacteria > other Gammaproteobacteria > Shewanella)
Genes are placed on KEGG's reference pathway by orthology. The organism may not use every step.

Reaction sequence 1
Step 1: UDP-N-acetyl-alpha-D-glucosamine => UDP-3-O-(3-hydroxytetradecanoyl)-N-acetylglucosamine. (3R)-3-Hydroxytetradecanoyl-[acyl-carrier protein] + UDP-N-acetyl-alpha-D-glucosamine <=> Acyl-carrier protein + UDP-3-O-(3-hydroxytetradecanoyl)-N-acetylglucosamine (R04567, EC 2.3.1.129). Catalysed by UDP-N-acetylglucosamine acyltransferase: lpxA (MZ182_06505).
Step 2: UDP-3-O-(3-hydroxytetradecanoyl)-N-acetylglucosamine => UDP-3-O-(3-hydroxytetradecanoyl)-D-glucosamine. UDP-3-O-(3-hydroxytetradecanoyl)-N-acetylglucosamine + H2O <=> UDP-3-O-(3-hydroxytetradecanoyl)-D-glucosamine + Acetate (R04587, EC 3.5.1.108). Catalysed by UDP-3-O-[3-hydroxymyristoyl] N-acetylglucosamine deacetylase: lpxC (MZ182_01820).
Step 3: UDP-3-O-(3-hydroxytetradecanoyl)-D-glucosamine => UDP-2,3-bis(3-hydroxytetradecanoyl)glucosamine. UDP-3-O-(3-hydroxytetradecanoyl)-D-glucosamine + (3R)-3-Hydroxytetradecanoyl-[acyl-carrier protein] <=> UDP-2,3-bis(3-hydroxytetradecanoyl)glucosamine + Acyl-carrier protein (R04550, EC 2.3.1.191). Catalysed by UDP-3-O-[3-hydroxymyristoyl] glucosamine N-acyltransferase: lpxD (MZ182_06495).
Step 4: UDP-2,3-bis(3-hydroxytetradecanoyl)glucosamine => Lipid X. UDP-2,3-bis(3-hydroxytetradecanoyl)glucosamine + H2O <=> UMP + Lipid X (R04549, EC 3.6.1.54). Catalysed by UDP-2,3-diacylglucosamine hydrolase: MZ182_07185.
Step 5: UDP-2,3-bis(3-hydroxytetradecanoyl)glucosamine + Lipid X => Lipid A disaccharide. UDP-2,3-bis(3-hydroxytetradecanoyl)glucosamine + Lipid X <=> UDP + Lipid A disaccharide (R04606, EC 2.4.1.182). Catalysed by lipid-A-disaccharide synthase: lpxB (MZ182_06510).
Step 6: Lipid A disaccharide => 2,3,2'3'-Tetrakis(3-hydroxytetradecanoyl)-D-glucosaminyl-1,6-beta-D-glucosamine 1,4'-bisphosphate. ATP + Lipid A disaccharide <=> ADP + 2,3,2'3'-Tetrakis(3-hydroxytetradecanoyl)-D-glucosaminyl-1,6-beta-D-glucosamine 1,4'-bisphosphate (R04657, EC 2.7.1.130). Catalysed by tetraacyldisaccharide 4'-kinase: lpxK (MZ182_07655).
Step 7: 2,3,2'3'-Tetrakis(3-hydroxytetradecanoyl)-D-glucosaminyl-1,6-beta-D-glucosamine 1,4'-bisphosphate => 3-Deoxy-D-manno-octulosonyl-lipid IV(A). 2,3,2'3'-Tetrakis(3-hydroxytetradecanoyl)-D-glucosaminyl-1,6-beta-D-glucosamine 1,4'-bisphosphate + CMP-3-deoxy-D-manno-octulosonate <=> 3-Deoxy-D-manno-octulosonyl-lipid IV(A) + CMP (R04658, EC 2.4.99.12). Catalysed by 3-deoxy-D-manno-octulosonic-acid transferase: waaA (MZ182_00275).
Step 8: 3-Deoxy-D-manno-octulosonyl-lipid IV(A) => KDO2-lipid IVA. 3-Deoxy-D-manno-octulosonyl-lipid IV(A) + CMP-3-deoxy-D-manno-octulosonate <=> KDO2-lipid IVA + CMP (R05074, EC 2.4.99.13). Catalysed by 3-deoxy-D-manno-octulosonic-acid transferase: waaA.
Step 9: KDO2-lipid IVA => Lauroyl-KDO2-lipid IV(A). Dodecanoyl-[acyl-carrier protein] + KDO2-lipid IVA <=> Lauroyl-KDO2-lipid IV(A) + Acyl-carrier protein (R05146, EC 2.3.1.241). Catalysed by Kdo2-lipid IVA lauroyltransferase/acyltransferase: lpxL (MZ182_16395).
Step 10: Lauroyl-KDO2-lipid IV(A) => KDO2-lipid A. Tetradecanoyl-[acp] + Lauroyl-KDO2-lipid IV(A) <=> KDO2-lipid A + Acyl-carrier protein (R05075, EC 2.3.1.243). Catalysed by lauroyl-Kdo2-lipid IVA myristoyltransferase: lpxM (MZ182_09250).

Further reactions
  1-Dephospho-KDO2-lipid A => 1-PEtN-KDO2-lipid A. Phosphatidylethanolamine + 1-Dephospho-KDO2-lipid A <=> Diacylglycerol + 1-PEtN-KDO2-lipid A (R12202, EC 2.7.8.43). Catalysed by lipid A ethanolaminephosphotransferase: MZ182_10505, MZ182_10905.
  3-Deoxy-D-manno-octulosonyl-lipid IV(A) => 4-O-Phospho-alpha-Kdo-(2->6)-lipid IVA. 3-Deoxy-D-manno-octulosonyl-lipid IV(A) + ATP <=> 4-O-Phospho-alpha-Kdo-(2->6)-lipid IVA + ADP (R09767, EC 2.7.1.166). Catalysed by 3-deoxy-D-manno-octulosonic acid kinase: MZ182_00280.
  (9Z)-Hexadec-9-enoyl-KDO2-lipid IV(A) => Palmitoleoyl-myristoyl-KDO2-lipid A. Tetradecanoyl-[acp] + (9Z)-Hexadec-9-enoyl-KDO2-lipid IV(A) <=> Palmitoleoyl-myristoyl-KDO2-lipid A + Acyl-carrier protein (R12197, EC 2.3.1.243). Catalysed by lauroyl-Kdo2-lipid IVA myristoyltransferase: lpxM.
  KDO2-lipid A => KDO2-lipid A 1-(2-aminoethyl diphosphate). Phosphatidylethanolamine + KDO2-lipid A <=> Diacylglycerol + KDO2-lipid A 1-(2-aminoethyl diphosphate) (R11555, EC 2.7.8.43). Catalysed by lipid A ethanolaminephosphotransferase: MZ182_10505, MZ182_10905.
  KDO2-lipid A 1-(2-aminoethyl diphosphate) => KDO2-lipid A 1,4'-bis(2-aminoethyl diphosphate). Phosphatidylethanolamine + KDO2-lipid A 1-(2-aminoethyl diphosphate) <=> Diacylglycerol + KDO2-lipid A 1,4'-bis(2-aminoethyl diphosphate) (R11557, EC 2.7.8.43). Catalysed by lipid A ethanolaminephosphotransferase: MZ182_10505, MZ182_10905.
  Octadecanoyl-[acyl-carrier protein] + H. pylori KDO2-lipid IVA <=> Stearoyl-KDO2-lipid IVA + Acyl-carrier protein (R12193, EC 2.3.1.-). Catalysed by Kdo2-lipid IVA lauroyltransferase/acyltransferase: lpxL.
  3-Deoxy-D-manno-octulosonyl-lipid IV(A) + CMP-3-deoxy-D-manno-octulosonate <=> Di[3-deoxy-D-manno-octulosonyl]-lipid IV(A) + CMP (R06285, EC 2.4.99.13). Catalysed by 3-deoxy-D-manno-octulosonic-acid transferase: waaA.

This pathway is Lipopolysaccharide biosynthesis - Shewanella sp. JNE2.
KEGG pathway shej00540
Class: Metabolism > Glycan biosynthesis and metabolism

Lipopolysaccharide (LPS) is the major component of the outer membrane of Gram-negative bacteria consisting of three domains: a hydrophobic anchor called lipid A, a non-repeating core oligosaccharide (OS) and a repetitive glycan polymer called O-antigen or O-polysaccharide (O-PS). The enzymes for the biosynthesis of lipid A are well conserved among Gram-negative bacterial species. The core OS connecting lipid A with O-antigen is divided into inner and outer parts. Five core types, K-12 and R1-R4, are identified in Escherichia coli, with the common inner part composed of Kdo (ketodeoxyoctulosonic acid) and Hep (heptose) residues and the outer part made of various sugar residues. O-antigen is the most variable part used for serotyping of pathogenic Escherichia coli, where about 170 types are known. All three domains are involved in toxicity, pathogenicity, antimicrobial resistance and other activities.

Modules complete in this genome
  KDO2-lipid A biosynthesis, Raetz pathway, LpxL-LpxM type (M00060)
